Universal-model-MNXref-all (YunliEricHsieh/IMIC): Reactions with no subsystem (part 44 of 226)
Organism: an organism or community that the file does not name
64337 reactions.

11585. MNXR190690_c
   acetyl-CoA + (S)-2,3,4,5-tetrahydrodipicolinate + H2O <-> L-2-acetamido-6-oxoheptanedioate + CoA  (cytosol)

11586. MNXR95434_c
   N-acetyl-(2S,6S)-2,6-diaminoheptanedioate + 2-oxoglutarate <-> L-2-acetamido-6-oxoheptanedioate + L-glutamate  (cytosol)

11587. MNXR114018_c
   H(+) + 3-dehydro-D-glucose 6-phosphate + L-glutamate <-> 2-oxoglutarate + Kanosamine 6-phosphate  (cytosol)

11588. MNXR113511_c
   pentalenolactone D + 2-oxoglutarate + O2 <-> pentalenolactone E + CO2 + succinate + H2O  (cytosol)

11589. MNXR113512_c
   pentalenolactone E + 2-oxoglutarate + O2 <-> pentalenolactone F + CO2 + succinate  (cytosol)

11590. MNXR113513_c
   pentalenolactone D + 2 2-oxoglutarate + 2 O2 <-> pentalenolactone F + 2 CO2 + 2 succinate + H2O  (cytosol)

11591. MNXR176476_c
   H(+) + pentalenolactone F + O2 + NADPH <-> NADP(+) + PA 132 + 2 H2O  (cytosol)

11592. MNXR109766_c
   H(+) + 4alpha-methyl-5alpha-cholest-7-en-3-one + NADPH <-> NADP(+) + 4alpha-methyl-5alpha-cholest-7-en-3beta-ol  (cytosol)

11593. MNXR109771_c
   2 H(+) + (E)-ferulate + NADPH <-> NADP(+) + (E)-coniferaldehyde + H2O  (cytosol)

11594. MNXR109792_c
   H(+) + 4,4-dimethyl-5alpha-cholest-7-en-3beta-ol + O2 + NADPH <-> NADP(+) + 4beta-hydroxymethyl-4alpha-methyl-5alpha-cholest-7-en-3beta-ol + H2O  (cytosol)

11595. MNXR109797_c
   Dihydrofurano derivative + NADP(+) + H2O <-> 7-O-methylluteone + O2 + NADPH  (cytosol)

11596. MNXR139911_c
   7-O-methylluteone epoxide + NADP(+) + H2O <-> H(+) + 7-O-methylluteone + O2 + NADPH  (cytosol)

11597. MNXR173945_c
   dihydrofurano derivative + NADP(+) + H2O <-> 7-O-methylluteone + O2 + NADPH  (cytosol)

11598. MNXR109861_c
   H(+) + NADPH + 2,5-didehydro-D-gluconate <-> NADP(+) + 2-dehydro-D-gluconate  (cytosol)

11599. MNXR110852_c
   Reduced acceptor + 2,5-didehydro-D-gluconate <-> 2-dehydro-D-gluconate + Acceptor  (cytosol)

11600. MNXR115821_c
   a reduced unknown two electron carrier + 2,5-didehydro-D-gluconate <-> 2-dehydro-D-gluconate + Acceptor  (cytosol)

11601. MNXR115915_c
   D-gluconate + Acceptor <-> a reduced unknown two electron carrier + 2-dehydro-D-gluconate  (cytosol)

11602. MNXR115022_c
   2-furoyl-CoA + Acceptor + H2O <-> a reduced unknown two electron carrier + 5-hydroxy-2-furoyl-CoA  (cytosol)

11603. MNXR115023_c
   2-oxoglutarate + a reduced unknown two electron carrier <-> (S)-2-hydroxyglutarate + Acceptor  (cytosol)

11604. MNXR123252_c
   2-oxoglutarate + H2O2 <-> (S)-2-hydroxyglutarate + O2  (cytosol)

11605. MNXR131687_c
   (S)-2-Hydroxyglutaryl-CoA + trans-glutaconate <-> (2E)-glutaconyl-CoA + (S)-2-hydroxyglutarate  (cytosol)

11606. MNXR107899_c
   (2E)-butenoyl-CoA + CO2 <-> H(+) + (2E)-glutaconyl-CoA  (cytosol)

11607. MNXR108540_c
   (R)-2-hydroxyglutaryl-CoA <-> (2E)-glutaconyl-CoA + H2O  (cytosol)

11608. MNXR126051_c
   H(+) + glutaryl-CoA + FAD <-> FADH2 + (2E)-glutaconyl-CoA  (cytosol)

11609. MNXR131683_c
   glutarate + (2E)-glutaconyl-CoA <-> glutaryl-CoA + trans-glutaconate  (cytosol)

11610. MNXR118875_c
   glutarate + succinyl-CoA <-> glutaryl-CoA + succinate  (cytosol)

11611. MNXR127596_c
   H(+) + glutarate + CoA <-> glutaryl-CoA + H2O  (cytosol)

11612. MNXR131431_c
   glutarate + acetyl-CoA <-> glutaryl-CoA + acetate  (cytosol)

11613. MNXR132680_c
   Reduced acceptor + (2E)-butenoyl-CoA + CO2 <-> glutaryl-CoA + Acceptor  (cytosol)

11614. MNXR136850_c
   glutarate + ATP + CoA <-> diphosphate + glutaryl-CoA + AMP  (cytosol)

11615. MNXR145032_c
   glutaryl-CoA + (R)-dihydrolipoamide <-> CoA + S-Glutaryldihydrolipoamide  (cytosol)

11616. MNXR145847_c
   (R)-lipoamide + 2-oxoadipate <-> CO2 + S-Glutaryldihydrolipoamide  (cytosol)

11617. MNXR145033_c
   H(+) + glutaryl-CoA + (R)-dihydrolipoamide <-> CoA + S(8)-glutaryldihydrolipoamide  (cytosol)

11618. MNXR145848_c
   2 H(+) + (R)-lipoamide + 2-oxoadipate <-> CO2 + S(8)-glutaryldihydrolipoamide  (cytosol)

11619. MNXR145034_c
   glutaryl-CoA + (R)-dihydrolipoamide <-> CoA + S-Glutaryldihydrolipoamide  (cytosol)

11620. MNXR145849_c
   (R)-lipoamide + 2-oxoadipate <-> CO2 + S-Glutaryldihydrolipoamide  (cytosol)

11621. MNXR145035_c
   glutaryl-CoA + (R)-dihydrolipoamide <-> CoA + S-Glutaryldihydrolipoamide-E  (cytosol)

11622. MNXR145850_c
   (R)-lipoamide + 2-oxoadipate <-> CO2 + S-Glutaryldihydrolipoamide-E  (cytosol)

11623. MNXR182887_c
   CO2 + S-Glutaryldihydrolipoamide-E <-> 2-oxoadipate + Enzyme N6-(lipoyl)lysine  (cytosol)

11624. MNXR111882_c
   acetyl-CoA + 2-oxoadipate + H2O <-> H(+) + (R)-dihomocitrate + CoA  (cytosol)

11625. MNXR190630_c
   acetyl-CoA + 2-oxohexanedioic acid + H2O <-> (R)-dihomocitrate + CoA  (cytosol)

11626. MNXR122165_c
   glutarate + CO2 <-> 2-oxoadipate + H2O  (cytosol)

11627. MNXR131032_c
   2-oxoadipate + 3-hydroxy-L-kynurenine <-> L-2-aminoadipate + 4-(2-amino-3-hydroxyphenyl)-2,4-dioxobutanoate  (cytosol)

11628. MNXR114530_c
   H(+) + L-2-aminoadipate + NADPH <-> NADP(+) + L-1-piperideine-6-carboxylate + 2 H2O  (cytosol)

11629. MNXR109883_c
   ajmalicine + NADP(+) <-> 2 H(+) + Cathenamine + NADPH  (cytosol)

11630. MNXR109882_c
   H(+) + Cathenamine <-> 4,21-dehydrogeissoschizine  (cytosol)

11631. MNXR109862_c
   4,21-dehydrogeissoschizine <-> 4,21-Dehydrocorynantheine aldehyde  (cytosol)

11632. MNXR109881_c
   H(+) + Dialdehyde 11678 <-> 4,21-Dehydrocorynantheine aldehyde + H2O  (cytosol)

11633. MNXR109886_c
   4,21-dehydrogeissoschizine <-> 15alpha-stemmadenine  (cytosol)

11634. MNXR149378_c
   15alpha-stemmadenine <-> (-)-tabersonine  (cytosol)

11635. MNXR109897_c
   NADP(+) + Lochnericine + H2O <-> (-)-tabersonine + O2 + NADPH  (cytosol)

11636. MNXR109899_c
   (-)-tabersonine <-> Horhammericine  (cytosol)

11637. MNXR109898_c
   Horhammericine <-> Lochnericine  (cytosol)

11638. MNXR109902_c
   19-Hydroxytabersonine <-> Horhammericine  (cytosol)

11639. MNXR134599_c
   O2- + (-)-tabersonine <-> Horhammericine  (cytosol)

11640. MNXR109903_c
   19-Hydroxytabersonine <-> (-)-tabersonine  (cytosol)

11641. MNXR109916_c
   Lochnerinine <-> (-)-tabersonine  (cytosol)

11642. MNXR149379_c
   15alpha-stemmadenine <-> (-)-tabersonine + H2O  (cytosol)

11643. MNXR149382_c
   [Reduced NADPH---hemoprotein reductase] + (-)-tabersonine + O2 <-> [Oxidized NADPH---hemoprotein reductase] + 16-hydroxytabersonine + H2O  (cytosol)

11644. MNXR112993_c
   [Reduced NADPH---hemoprotein reductase] + (-)-vetispiradiene + O2 <-> [Oxidized NADPH---hemoprotein reductase] + solavetivol + H2O  (cytosol)

11645. MNXR112997_c
   N,N-dihydroxy-L-phenylalanine + [Oxidized NADPH---hemoprotein reductase] + H2O <-> N-hydroxy-L-phenylalanine + [Reduced NADPH---hemoprotein reductase] + O2  (cytosol)

11646. MNXR117328_c
   N-hydroxy-L-phenylalanine + an oxidized flavin + H2O <-> a reduced flavin + O2 + L-phenylalanine  (cytosol)

11647. MNXR117209_c
   4alpha,14alpha-dimethyl-5alpha-cholesta-8,24-dien-3beta-ol + 3 a reduced flavin + 3 O2 <-> 4alpha-methyl-5alpha-cholesta-8,14,24-trien-3beta-ol + formate + 3 an oxidized flavin + 4 H2O  (cytosol)

11648. MNXR117207_c
   H(+) + 4alpha-methyl-5alpha-cholesta-8,14,24-trien-3beta-ol + NADPH <-> 4alpha-methylzymosterol + NADP(+)  (cytosol)

11649. MNXR111123_c
   4alpha-methylzymosterol + NADP(+) <-> H(+) + 3-dehydro-4alpha-methylzymosterol + NADPH  (cytosol)

11650. MNXR123713_c
   NAD(P)+ + 4beta-methylzymosterol-4alpha-carboxylate <-> CO2 + NAD(P)H + 3-dehydro-4alpha-methylzymosterol  (cytosol)

11651. MNXR121998_c
   7(1)-hydroxychlorophyll a + NAD(P)+ <-> NAD(P)H + chlorophyll b  (cytosol)

11652. MNXR122164_c
   NAD(P)+ + L-pipecolate <-> NAD(P)H + Delta(1)-piperideine-2-carboxylate  (cytosol)

11653. MNXR122460_c
   nitrite + NAD(P)+ + 1,4-benzoquinone + H2O <-> NAD(P)H + 4-nitrophenol + O2  (cytosol)

11654. MNXR122474_c
   NAD(P)+ + L-arabinofuranose <-> NAD(P)H + L-arabinono-1,4-lactone  (cytosol)

11655. MNXR122475_c
   NAD(P)+ + 2,5-dioxopentanoate + H2O <-> NAD(P)H + 2-oxoglutarate  (cytosol)

11656. MNXR122500_c
   nitrite + NAD(P)+ + 2-hydroxy-5-methylquinone + H2O <-> NAD(P)H + 4-methyl-5-nitrocatechol + O2  (cytosol)

11657. MNXR122558_c
   gamma-glutamyl-isopropylamide + NAD(P)H + O2 <-> gamma-glutamyl-L-alaninol + NAD(P)+ + H2O  (cytosol)

11658. MNXR122559_c
   gamma-glutamyl-L-alaninol + H2O <-> L-glutamate + L-alaninol  (cytosol)

11659. MNXR114088_c
   N(5)-phenyl-L-glutamine + ADP + phosphate <-> ATP + aniline + L-glutamate  (cytosol)

11660. MNXR114160_c
   (3S)-2-oxo-3-phenylbutanoate + L-glutamate <-> (2S,3S)-3-methylphenylalanine + 2-oxoglutarate  (cytosol)

11661. MNXR113523_c
   CO2 + succinate + 1-deoxy-11beta-hydroxypentalenate <-> 2-oxoglutarate + O2 + 1-deoxypentalenate  (cytosol)

11662. MNXR113573_c
   6 H(+) + 2-oxoglutarate + CoA <-> 2-Oxoglutaryl-CoA + H2O  (cytosol)

11663. MNXR113574_c
   5 H(+) + 5-hydroxy-2-furoyl-CoA + H2O <-> 2-Oxoglutaryl-CoA  (cytosol)

11664. MNXR140298_c
   5 H(+) + (2Z)-2-hydroxypent-2-enedioyl-CoA <-> 2-Oxoglutaryl-CoA  (cytosol)

11665. MNXR164035_c
   glutarate + 2-Oxoglutaryl-CoA <-> 5 H(+) + glutaryl-CoA + 2-oxoglutarate  (cytosol)

11666. MNXR157402_c
   H(+) + glutaryl-CoA + (R)-carnitine <-> CoA + CAR(DC5:0)  (cytosol)

11667. MNXR157831_c
   glutaryl-CoA + FAD <-> 2 H(+) + FADH2 + (2E)-glutaconyl-CoA  (cytosol)

11668. MNXR131686_c
   (R)-2-hydroxyglutaryl-CoA + trans-glutaconate <-> (2E)-glutaconyl-CoA + (R)-2-hydroxyglutarate  (cytosol)

11669. MNXR131688_c
   3-Hydroxyglutaryl-CoA + trans-glutaconate <-> 3 H(+) + 3-hydroxyglutaric acid + (2E)-glutaconyl-CoA  (cytosol)

11670. MNXR153991_c
   H(+) + 3-Hydroxy-Glutaryl Coenzyme A + H2O <-> 3-hydroxyglutaric acid + CoA  (cytosol)

11671. MNXR131689_c
   hexanedioyl-CoA + trans-glutaconate <-> hexanedioate + (2E)-glutaconyl-CoA  (cytosol)

11672. MNXR130389_c
   2 H(+) + NADH + hexanedioate <-> NAD(+) + 6-oxohexanoate + H2O  (cytosol)

11673. MNXR134511_c
   Hexan-1-ol-6-oate + NADP(+) <-> NADPH + 6-oxohexanoate  (cytosol)

11674. MNXR166855_c
   2-hydroxycyclohexan-1-one + O2 + NADPH <-> NADP(+) + 6-oxohexanoate + H2O  (cytosol)

11675. MNXR109884_c
   tetrahydroalstonine + NADP(+) <-> 2 H(+) + Cathenamine + NADPH  (cytosol)

11676. MNXR122188_c
   H(+) + Cathenamine + H2O <-> strictosidine aglycone  (cytosol)

11677. MNXR109880_c
   H(+) + Dialdehyde 11678 <-> strictosidine aglycone  (cytosol)

11678. MNXR148382_c
   D-glucose + strictosidine aglycone <-> 3-alpha(S)-strictosidine + H2O  (cytosol)

11679. MNXR116547_c
   Strictosamide + CO2 <-> 3-alpha(S)-strictosidine + H2O  (cytosol)

11680. MNXR135306_c
   indole alkaloid <-> 3-alpha(S)-strictosidine  (cytosol)

11681. MNXR148325_c
   3-alpha(S)-strictosidine + H2O <-> tryptamine + secologanin  (cytosol)

11682. MNXR134040_c
   Formylkynurenamine <-> O2 + tryptamine  (cytosol)

11683. MNXR138761_c
   H(+) + 2,3,4,9-tetrahydro-1H-pyrido[3,4-b]indole + H2O <-> formaldehyde + tryptamine  (cytosol)

11684. MNXR109469_c
   H(+) + NADH + S-formylmycothiol <-> mycothiol + formaldehyde + NAD(+)  (cytosol)

11685. MNXR113657_c
   2 H(+) + NADH + formate + mycothiol <-> S-(hydroxymethyl)mycothiol + NAD(+) + H2O  (cytosol)

11686. MNXR112566_c
   H(+) + NADH + S-formylmycothiol <-> S-(hydroxymethyl)mycothiol + NAD(+)  (cytosol)

11687. MNXR113658_c
   S-(hydroxymethyl)mycothiol <-> mycothiol + formaldehyde  (cytosol)

11688. MNXR116769_c
   arsenate + mycothiol <-> arseno-mycothiol + H2O  (cytosol)

11689. MNXR116771_c
   a [mycoredoxin]-L-cysteine + arseno-mycothiol <-> S-mycothiol-L-cysteine residue + arsenous acid  (cytosol)

11690. MNXR116770_c
   a [mycoredoxin]-L-cysteine + mycothione <-> S-mycothiol-L-cysteine residue + mycothiol  (cytosol)

11691. MNXR175953_c
   Mycoredoxins + mycothione <-> S-mycothiol-L-cysteine residue + mycothiol  (cytosol)

11692. MNXR175954_c
   Mycoredoxins + arseno-mycothiol <-> S-mycothiol-L-cysteine residue + arsenite  (cytosol)

11693. MNXR184735_c
   S-mycothiol-L-cysteine residue + arsenite <-> arseno-mycothiol + an [L-cysteine desulfurase]  (cytosol)

11694. MNXR170195_c
   [mycoredoxin]-L-cysteine + arseno-mycothiol <-> [mycoredoxin]-S-mycothiol-L-cysteine + arsenite  (cytosol)

11695. MNXR135437_c
   arsenate + Reduced azurin <-> Oxidized azurin + arsenite + H2O  (cytosol)

11696. MNXR149311_c
   arsenate + 2 Reduced azurin <-> 2 Oxidized azurin + arsenite + H2O  (cytosol)

11697. MNXR173722_c
   an aldehyde + 2 Reduced azurin <-> 1-Alcohol + 2 Oxidized azurin  (cytosol)

11698. MNXR135157_c
   RH + O2 + Reduced rubredoxin <-> 1-Alcohol + Oxidized rubredoxin + H2O  (cytosol)

11699. MNXR146994_c
   NADH + an aldehyde <-> 1-Alcohol + NAD(+)  (cytosol)

11700. MNXR147000_c
   an aldehyde + NADPH <-> NADP(+) + 1-Alcohol  (cytosol)

11701. MNXR109905_c
   H(+) + 19-epi-Cathenamine + NADPH <-> NADP(+) + 19-epi-Ajmalicine  (cytosol)

11702. MNXR110204_c
   H(+) + (1R,4S)-isodihydrocarvone + O2 + NADPH <-> (4S,7R)-4-isopropenyl-7-methyloxepan-2-one + NADP(+) + H2O  (cytosol)

11703. MNXR134629_c
   (1R,4S)-isodihydrocarvone <-> (4S,7R)-4-isopropenyl-7-methyloxepan-2-one  (cytosol)

11704. MNXR149555_c
   H(+) + (3S,6R)-6-hydroxy-3-isopropenylheptanoate <-> (4S,7R)-4-isopropenyl-7-methyloxepan-2-one + H2O  (cytosol)

11705. MNXR149556_c
   (4S,7R)-4-isopropenyl-7-methyloxepan-2-one <-> (3S,6R)-6-hydroxy-3-isopropenylheptanoate  (cytosol)

11706. MNXR110212_c
   (3S,6R)-6-hydroxy-3-isopropenylheptanoate <-> (3S)-3-isopropenyl-6-oxoheptanoate  (cytosol)

11707. MNXR110214_c
   (3S)-3-isopropenyl-6-oxoheptanoyl-CoA <-> (3S)-3-isopropenyl-6-oxoheptanoate  (cytosol)

11708. MNXR112819_c
   H(+) + (3S)-3-isopropenyl-6-oxoheptanoate <-> (4S,7S)-7-hydroxy-4-isopropenyl-7-methyloxepan-2-one  (cytosol)

11709. MNXR112818_c
   H(+) + (1R,4S)-1-hydroxylimonen-2-one + O2 + NADPH <-> NADP(+) + (4S,7S)-7-hydroxy-4-isopropenyl-7-methyloxepan-2-one + H2O  (cytosol)

11710. MNXR110205_c
   H(+) + (1S,4R)-isodihydrocarvone + O2 + NADPH <-> NADP(+) + (3S,6S)-6-isopropenyl-3-methyloxepan-2-one + H2O  (cytosol)

11711. MNXR134630_c
   (1S,4R)-isodihydrocarvone <-> (3S,6S)-6-isopropenyl-3-methyloxepan-2-one  (cytosol)

11712. MNXR149553_c
   (3S,6S)-6-isopropenyl-3-methyloxepan-2-one + H2O <-> (5R)-6-Hydroxy-5-isopropenyl-2-methylhexanoate  (cytosol)

11713. MNXR149554_c
   (3S,6S)-6-isopropenyl-3-methyloxepan-2-one <-> (5R)-6-Hydroxy-5-isopropenyl-2-methylhexanoate  (cytosol)

11714. MNXR110206_c
   H(+) + (1S,4S)-dihydrocarvone + O2 + NADPH <-> NADP(+) + (3S,6R)-6-isopropenyl-3-methyloxepan-2-one + H2O  (cytosol)

11715. MNXR134631_c
   (1S,4S)-dihydrocarvone <-> (3S,6R)-6-isopropenyl-3-methyloxepan-2-one  (cytosol)

11716. MNXR149557_c
   (3S,6R)-6-isopropenyl-3-methyloxepan-2-one + H2O <-> (5S)-6-Hydroxy-5-isopropenyl-2-methylhexanoate  (cytosol)

11717. MNXR149558_c
   (3S,6R)-6-isopropenyl-3-methyloxepan-2-one <-> (5S)-6-Hydroxy-5-isopropenyl-2-methylhexanoate  (cytosol)

11718. MNXR169934_c
   H(+) + (1S,4R)-isodihydrocarvone + O2 + NADPH <-> NADP(+) + (3S,6R)-6-isopropenyl-3-methyloxepan-2-one + H2O  (cytosol)

11719. MNXR110217_c
   H(+) + (1S,4R)-1-hydroxylimonen-2-one + O2 + NADPH <-> NADP(+) + (4R,7R)-7-hydroxy-4-isopropenyl-7-methyloxepan-2-one + H2O  (cytosol)

11720. MNXR110233_c
   H(+) + (6R)-isopiperitenone + NADPH <-> (2R,5R)-isopulegone + NADP(+)  (cytosol)

11721. MNXR110234_c
   (2R,5R)-isopulegone <-> (R)-pulegone  (cytosol)

11722. MNXR110235_c
   (1R,4S)-menthone + NADP(+) <-> H(+) + (R)-pulegone + NADPH  (cytosol)

11723. MNXR110236_c
   H(+) + (R)-pulegone + NADPH <-> NADP(+) + (2R,5R)-isomenthone  (cytosol)

11724. MNXR110254_c
   20-oxo-5-O-beta-D-mycaminosyltylonolide + 2 NADP(+) + 3 H2O <-> 2 H(+) + 5-O-beta-D-mycaminosyltylactone + 2 O2 + 2 NADPH  (cytosol)

11725. MNXR134651_c
   NADP(+) + 5-O-beta-D-mycaminosyltylonolide + H2O <-> 5-O-beta-D-mycaminosyltylactone + O2 + NADPH  (cytosol)

11726. MNXR173492_c
   3 H(+) + 5-O-beta-D-mycaminosyltylactone + 3 O2 + 3 NADPH <-> 3 NADP(+) + 5-O-beta-D-mycaminosyltylonolide + 4 H2O  (cytosol)

11727. MNXR110258_c
   8,8a-Deoxyoleandolide + 7 CO2 + 6 NADP(+) + 7 CoA + H2O <-> 13 H(+) + malonyl-CoA + 6 methylmalonyl-CoA + 6 NADPH  (cytosol)

11728. MNXR107537_c
   malonyl-CoA + D-tryptophan <-> H(+) + N(2)-malonyl-D-tryptophan + CoA  (cytosol)

11729. MNXR107550_c
   3 H(+) + 3 malonyl-CoA + (E)-cinnamoyl-CoA <-> 4 CO2 + (E)-pinosylvin + 4 CoA  (cytosol)

11730. MNXR108620_c
   malonyl-CoA + 3,4-dichloroaniline <-> N-(3,4-dichlorophenyl)malonamate + CoA  (cytosol)

11731. MNXR108837_c
   H(+) + malonyl-CoA + Flavonol 3-O-beta-D-glucoside <-> CoA + Flavonol 3-O-(6-O-malonyl-beta-D-glucoside)  (cytosol)

11732. MNXR109005_c
   H(+) + malonyl-CoA + apiin <-> CoA + malonylapiin  (cytosol)

11733. MNXR109489_c
   3 H(+) + 3-methylbutanoyl-CoA + 3 malonyl-CoA <-> 3 CO2 + phlorisovalerophenone + 4 CoA  (cytosol)

11734. MNXR122046_c
   4-prenylphlorisovalerophenone + diphosphate <-> dimethylallyl diphosphate + phlorisovalerophenone  (cytosol)

11735. MNXR114273_c
   diphosphate + 5,10-dihydro-9-dimethylallylphenazine 1-carboxylate <-> dimethylallyl diphosphate + 5,10-dihydrophenazine 1-carboxylate  (cytosol)

11736. MNXR114275_c
   diphosphate + 4-O-dimethylallyl-L-tyrosine <-> dimethylallyl diphosphate + L-tyrosine  (cytosol)

11737. MNXR116148_c
   diphosphate + prenol <-> dimethylallyl diphosphate + H2O  (cytosol)

11738. MNXR117675_c
   diphosphate + 3-hydroxy-3-methylbut-1-ene <-> dimethylallyl diphosphate + H2O  (cytosol)

11739. MNXR119485_c
   diphosphate + fusicoccin J <-> dimethylallyl diphosphate + fusicoccin P  (cytosol)

11740. MNXR119490_c
   diphosphate + asterriquinone C1 <-> didemethylasterriquinone D + dimethylallyl diphosphate  (cytosol)

11741. MNXR119489_c
   2 diphosphate + didemethylasterriquinone D + 2 AMP <-> 2 ATP + 2 indole-3-pyruvate  (cytosol)

11742. MNXR124077_c
   NAD(P)+ + L-tryptophan + H2O <-> NAD(P)H + indole-3-pyruvate + NH4(+)  (cytosol)

11743. MNXR122560_c
   (S)-2-aminopropanal + NAD(P)H <-> NAD(P)+ + L-alaninol  (cytosol)

11744. MNXR122562_c
   L-alanine + NAD(P)H <-> (S)-2-aminopropanal + NAD(P)+ + H2O  (cytosol)

11745. MNXR182311_c
   H(+) + (S)-2-aminopropanal + NADPH <-> NADP(+) + L-alaninol  (cytosol)

11746. MNXR110259_c
   2 H(+) + 8,8a-Deoxyoleandolide + 2 O2 + 2 NADPH <-> 2 NADP(+) + oleandolide + 3 H2O  (cytosol)

11747. MNXR117802_c
   8,8a-Deoxyoleandolide + O2 <-> oleandolide + H2O  (cytosol)

11748. MNXR134653_c
   8,8a-Deoxyoleandolide + O2 + NADPH <-> NADP(+) + oleandolide + H2O  (cytosol)

11749. MNXR110264_c
   12 H(+) + malonyl-CoA + 6 (S)-methylmalonyl-CoA + 5 NADPH <-> 7 CO2 + 5 NADP(+) + 7 CoA + narbonolide + 2 H2O  (cytosol)

11750. MNXR110270_c
   NADP(+) + 5-Oxoavermectin ''2a'' aglycone + H2O <-> 6,8a-seco-6,8a-deoxy-5-oxoavermectin "2a" aglycone + O2 + NADPH  (cytosol)

11751. MNXR134659_c
   (2S)-2-methylbutanoyl-CoA + 7 malonyl-CoA + 5 methylmalonyl-CoA <-> 12 CO2 + 6,8a-seco-6,8a-deoxy-5-oxoavermectin "2a" aglycone + 13 CoA  (cytosol)

11752. MNXR110272_c
   NADP(+) + 5-Oxoavermectin "1a" aglycone + H2O <-> 6,8a-Seco-6,8a-deoxy-5-oxoavermectin ''1a'' aglycone + O2 + NADPH  (cytosol)

11753. MNXR134660_c
   (2S)-2-methylbutanoyl-CoA + 7 malonyl-CoA + 5 methylmalonyl-CoA <-> 12 CO2 + 6,8a-Seco-6,8a-deoxy-5-oxoavermectin ''1a'' aglycone + 13 CoA  (cytosol)

11754. MNXR110273_c
   NADP(+) + 5-Oxoavermectin "2b" aglycone + H2O <-> 6,8a-Seco-6,8a-deoxy-5-oxoavermectin ''2b'' aglycone + O2 + NADPH  (cytosol)

11755. MNXR134661_c
   2-methylpropanoyl-CoA + 7 malonyl-CoA + 5 methylmalonyl-CoA <-> 12 CO2 + 6,8a-Seco-6,8a-deoxy-5-oxoavermectin ''2b'' aglycone + 13 CoA  (cytosol)

11756. MNXR110275_c
   NADP(+) + 5-Oxoavermectin ''1b'' aglycone + H2O <-> 6,8a-seco-6,8a-deoxy-5-oxoavermectin "1b" aglycone + O2 + NADPH  (cytosol)

11757. MNXR134662_c
   2-methylpropanoyl-CoA + 7 malonyl-CoA + 5 methylmalonyl-CoA <-> 12 CO2 + 6,8a-seco-6,8a-deoxy-5-oxoavermectin "1b" aglycone + 13 CoA  (cytosol)

11758. MNXR110277_c
   H(+) + 5-Oxoavermectin ''2a'' aglycone + NADPH <-> NADP(+) + Avermectin B2a aglycone  (cytosol)

11759. MNXR110289_c
   dTDP-L-oleandrose + Avermectin B2a aglycone <-> 3 H(+) + dTDP + Avermectin B2a monosaccharide  (cytosol)

11760. MNXR110290_c
   dTDP-L-oleandrose + Avermectin B2a monosaccharide <-> 3 H(+) + Avermectin B2a + dTDP  (cytosol)

11761. MNXR110291_c
   dTDP-L-oleandrose + Avermectin A2a aglycone <-> 3 H(+) + dTDP + Avermectin A2a monosaccharide  (cytosol)

11762. MNXR110292_c
   dTDP-L-oleandrose + Avermectin A2a monosaccharide <-> 3 H(+) + Avermectin A2a + dTDP  (cytosol)

11763. MNXR110293_c
   dTDP-L-oleandrose + Avermectin B1a aglycone <-> 3 H(+) + dTDP + Avermectin B1a monosaccharide  (cytosol)

11764. MNXR110295_c
   dTDP-L-oleandrose + Avermectin A1a aglycone <-> 3 H(+) + dTDP + Avermectin A1a monosaccharide  (cytosol)

11765. MNXR110296_c
   dTDP-L-oleandrose + Avermectin A1a monosaccharide <-> 3 H(+) + Avermectin A1a + dTDP  (cytosol)

11766. MNXR110297_c
   dTDP-L-oleandrose + Avermectin B2b aglycone <-> 3 H(+) + dTDP + Avermectin B2b monosaccharide  (cytosol)

11767. MNXR110298_c
   dTDP-L-oleandrose + Avermectin B2b monosaccharide <-> 3 H(+) + Avermectin B2b + dTDP  (cytosol)

11768. MNXR110299_c
   dTDP-L-oleandrose + Avermectin A2b aglycone <-> 3 H(+) + dTDP + Avermectin A2b monosaccharide  (cytosol)

11769. MNXR110300_c
   dTDP-L-oleandrose + Avermectin A2b monosaccharide <-> 3 H(+) + Avermectin A2b + dTDP  (cytosol)

11770. MNXR110301_c
   dTDP-L-oleandrose + Avermectin B1b aglycone <-> 3 H(+) + dTDP + Avermectin B1b monosaccharide  (cytosol)

11771. MNXR110302_c
   dTDP-L-oleandrose + Avermectin B1b monosaccharide <-> 3 H(+) + avermectin B1b + dTDP  (cytosol)

11772. MNXR110303_c
   dTDP-L-oleandrose + Avermectin A1b aglycone <-> 3 H(+) + dTDP + Avermectin A1b monosaccharide  (cytosol)

11773. MNXR110304_c
   dTDP-L-oleandrose + Avermectin A1b monosaccharide <-> 3 H(+) + Avermectin A1b + dTDP  (cytosol)

11774. MNXR110427_c
   3 H(+) + dTDP + 100-1 <-> dTDP-beta-L-rhodinose + Urdamycinone B  (cytosol)

11775. MNXR110430_c
   6 H(+) + 2 dTDP + 124-1 <-> dTDP-D-olivose + dTDP-beta-L-rhodinose + 104-2  (cytosol)

11776. MNXR110428_c
   3 H(+) + dTDP + Urdamycin B <-> dTDP-D-olivose + 100-1  (cytosol)

11777. MNXR110431_c
   9 H(+) + Urdamycin F + 3 dTDP <-> dTDP-D-olivose + 2 dTDP-beta-L-rhodinose + Urdamycinone F  (cytosol)

11778. MNXR110435_c
   3 H(+) + dTDP + urdamycin A <-> dTDP-D-olivose + Urdamycin G  (cytosol)

11779. MNXR110479_c
   3 H(+) + dTDP + Premithramycin A1 <-> dTDP-D-olivose + Premithramycinone  (cytosol)

11780. MNXR112775_c
   3 H(+) + dTDP + C1'-C9-Glycosylated UWM6 <-> dTDP-D-olivose + UWM6  (cytosol)

11781. MNXR112781_c
   3 H(+) + 3A-Deolivosylpremithramycin B + dTDP <-> dTDP-D-olivose + Premithramycin A3  (cytosol)

11782. MNXR112782_c
   3A-Deolivosylpremithramycin B + dTDP-D-olivose <-> 3 H(+) + dTDP + Premithramycin B  (cytosol)

11783. MNXR110433_c
   3 H(+) + dTDP + 100-2 <-> dTDP-beta-L-rhodinose + Aquayamycin  (cytosol)

11784. MNXR110434_c
   3 H(+) + dTDP + Urdamycin G <-> dTDP-beta-L-rhodinose + 100-2  (cytosol)

11785. MNXR118972_c
   3 H(+) + aclacinomycin N + dTDP <-> aclacinomycin S + dTDP-beta-L-rhodinose  (cytosol)

11786. MNXR112762_c
   H(+) + aclacinomycin S + dTDP <-> aclacinomycin T + dTDP-2-deoxy-beta-L-fucose  (cytosol)

11787. MNXR112761_c
   2 H(+) + aclacinomycin T + dTDP <-> dTDP-beta-L-rhodosamine + aklavinone  (cytosol)

11788. MNXR110448_c
   2 H(+) + aklaviketone + NADPH <-> NADP(+) + aklavinone  (cytosol)

11789. MNXR110278_c
   H(+) + 5-Oxoavermectin "1a" aglycone + NADPH <-> NADP(+) + Avermectin B1a aglycone  (cytosol)

11790. MNXR110279_c
   H(+) + 5-Oxoavermectin "2b" aglycone + NADPH <-> NADP(+) + Avermectin B2b aglycone  (cytosol)

11791. MNXR110280_c
   H(+) + 5-Oxoavermectin ''1b'' aglycone + NADPH <-> NADP(+) + Avermectin B1b aglycone  (cytosol)

11792. MNXR110325_c
   H(+) + (2R,3S,4S)-leucocyanidin + NADPH <-> NADP(+) + (2R,3S)-catechin + H2O  (cytosol)

11793. MNXR110326_c
   (+)-gallocatechin + NADP(+) + H2O <-> H(+) + (2R,3S,4S)-leucodelphinidin + NADPH  (cytosol)

11794. MNXR140795_c
   H(+) + (2R,3R)-dihydromyricetin + NADPH <-> (2R,3S,4S)-leucodelphinidin + NADP(+)  (cytosol)

11795. MNXR110334_c
   3 H(+) + pelargonidin + 2 NADPH <-> 2 NADP(+) + (-)-epiafzelechin  (cytosol)

11796. MNXR110351_c
   2 H(+) + 2'-hydroxyformononetin + NADPH <-> NADP(+) + (3R)-vestitone  (cytosol)

11797. MNXR110352_c
   H(+) + 2'-hydroxybiochanin A + NADPH <-> NADP(+) + ferreirin  (cytosol)

11798. MNXR110355_c
   3 H(+) + (E)-4-coumaroyl-CoA + 3 malonyl-CoA + NADPH <-> isoliquiritigenin + 3 CO2 + NADP(+) + 4 CoA + H2O  (cytosol)

11799. MNXR115762_c
   isoliquiritigenin <-> a flavanone  (cytosol)

11800. MNXR117944_c
   2 a reduced flavin + a flavanone + 2 O2 <-> 2 an oxidized flavin + a 3',5'-dihydroxy isoflavanone + 2 H2O  (cytosol)

11801. MNXR117219_c
   but-3-en-2-one + an oxidized flavin + (3E)-4,8-dimethylnona-1,3,7-triene + 2 H2O <-> a reduced flavin + (3S,6E)-nerolidol + O2  (cytosol)

11802. MNXR117329_c
   N,N-dihydroxy-L-phenylalanine + an oxidized flavin + H2O <-> N-hydroxy-L-phenylalanine + a reduced flavin + O2  (cytosol)

11803. MNXR173764_c
   N-hydroxy-L-phenylalanine + NADP(+) + H2O <-> O2 + NADPH + L-phenylalanine  (cytosol)

11804. MNXR112206_c
   L-phenylalanine <-> L-homophenylalanine  (cytosol)

11805. MNXR112171_c
   3-Phenylpropionaldoxim + CO2 + 2 NADP(+) + 3 H2O <-> 2 H(+) + 2 O2 + 2 NADPH + L-homophenylalanine  (cytosol)

11806. MNXR113839_c
   2-Oxo-4-phenylbutyric acid + an L-alpha-amino acid <-> oxalo group + L-homophenylalanine  (cytosol)

11807. MNXR113554_c
   NADH + oxalo group <-> a (2S)-2-hydroxycarboxylate + NAD(+)  (cytosol)

11808. MNXR114102_c
   NADP(+) + a (2S)-2-hydroxycarboxylate <-> oxalo group + NADPH  (cytosol)

11809. MNXR115180_c
   a proteinogenic amino acid + 2-oxosuccinamate <-> L-asparagine + oxalo group  (cytosol)

11810. MNXR103317_c
   L-asparagine <-> Protein asparagine + H2O  (cytosol)

11811. MNXR100043_c
   Protein asparagine + N2m2nmasn (w/o peptide linkage) <-> N-Acetyl-beta-D-glucosaminyl-1,2-alpha-D-mannosyl-1,3-(N-acetyl-beta-D-glucosaminyl-1,2-alpha-D-mannosyl-1,6)-(N-acetyl-beta-D-glucosaminyl-1,4)-beta-D-mannosyl-1,4-N-acetyl-beta-D-glucosaminyl-R + H2O  (cytosol)

11812. MNXR109968_c
   glycan G00008 + Protein asparagine <-> dolichyl diphosphate + G00009  (cytosol)

11813. MNXR147121_c
   2 H(+) + dolichyl phosphate + phosphate <-> dolichyl diphosphate + H2O  (cytosol)

11814. MNXR148603_c
   Protein asparagine + dolichyl diphosphooligosaccharide <-> Glycoprotein with the oligosaccharide chain attached by N-glycosyllinkage to protein L-asparagine + dolichyl diphosphate  (cytosol)

11815. MNXR148604_c
   Protein asparagine + Oligosaccharide-PP-Dol <-> Glycoprotein with the oligosaccharide chain attached by N-glycosyllinkage to protein L-asparagine + C80 dolichol diphosphate  (cytosol)

11816. MNXR120360_c
   C80 dolichol diphosphate + a [glycoprotein]-L-asparagine-[oligosaccharide] <-> dolichyl diphosphooligosaccharide + L-asparagine residue  (cytosol)

11817. MNXR174068_c
   C80 dolichol diphosphate + Glycoprotein-Asn-oligosaccharides <-> dolichyl diphosphooligosaccharide + L-asparagine residue  (cytosol)

11818. MNXR174515_c
   an oligosaccharide-(1->4)-N-acetyl-beta-D-glucosamine-(1->4)-N-acetyl-alpha-D-glucosamine 1-phosphate + C80 dolichol phosphate <-> dolichyl diphosphooligosaccharide + H2O  (cytosol)

11819. MNXR176890_c
   alpha-D-Glc-(1->3)-alpha-D-Glc-(1->3)-alpha-D-Man-(1->2)-alpha-D-Man-(1->2)-alpha-D-Man-(1->3)-[alpha-D-Man-(1->2)-alpha-D-Man-(1->3)-[alpha-D-Man-(1->2)-alpha-D-Man-(1->6)]-alpha-D-Man-(1->6)]-beta-D-Man-(1->4)-beta-D-GlcNAc-(1->4)-alpha-D-GlcNAc-diphosphodolichol + a dolichyl beta-D-glucosyl phosphate <-> C80 dolichol phosphate + dolichyl diphosphooligosaccharide  (cytosol)

11820. MNXR115304_c
   H(+) + aldehydo-D-mannose + C80 dolichol phosphate <-> a dolichyl beta-D-mannosyl phosphate + H2O  (cytosol)

11821. MNXR121811_c
   H(+) + alpha-D-Man-(1->2)-alpha-D-Man-(1->2)-alpha-D-Man-(1->3)-[alpha-D-Man-(1->3)-alpha-D-Man-(1->6)]-beta-D-Man-(1->4)-beta-D-GlcNAc-(1->4)-alpha-D-GlcNAc-diphosphodolichol + C80 dolichol phosphate <-> alpha-D-Man-(1->2)-alpha-D-Man-(1->2)-alpha-D-Man-(1->3)-[alpha-D-Man-(1->6)]-beta-D-Man-(1->4)-beta-D-GlcNAc-(1->4)-alpha-D-GlcNAc-diphosphodolichol + a dolichyl beta-D-mannosyl phosphate  (cytosol)

11822. MNXR178257_c
   GDP + alpha-D-Man-(1->2)-alpha-D-Man-(1->2)-alpha-D-Man-(1->3)-[alpha-D-Man-(1->6)]-beta-D-Man-(1->4)-beta-D-GlcNAc-(1->4)-alpha-D-GlcNAc-diphosphodolichol <-> GDP-alpha-D-mannose + CPD-5163  (cytosol)

11823. MNXR153646_c
   GDP + alpha D mannosyl 3 beta D mannosyl diacetylchitodiphosphodolichol <-> GDP-alpha-D-mannose + (alpha-D-mannosyl)2-beta-D-mannosyl-diacetylchitobiosyldiphosphodolichol  (cytosol)

11824. MNXR153648_c
   GDP + Alpha D mannosyl beta D mannosyl diacylchitobiosyldiphosphodolichol <-> GDP-alpha-D-mannose + Beta D Mannosyldiacetylchitobiosyldiphosphodolichol  (cytosol)

11825. MNXR153650_c
   GDP + Phosphatidylinositol mannoside (tuberculosis) <-> GDP-alpha-D-mannose + Phosphatidyl 1D myo inositol (C16:0, C19:0)  (cytosol)

11826. MNXR153652_c
   GDP + PIM6 <-> GDP-alpha-D-mannose + Phosphatidylinositol mannoside penta-mannose (tuberculosis)  (cytosol)

11827. MNXR153654_c
   GDP + Acyl phosphatidylinositol mannoside di-mannose (tuberculosis) <-> GDP-alpha-D-mannose + a 1,2-diacyl-sn-glycero-3-phospho-[alpha-D-6-acyl-mannopyranosyl-(1<->6)-D-myo-inositol]  (cytosol)

11828. MNXR153660_c
   PIM2 + GDP <-> GDP-alpha-D-mannose + Phosphatidylinositol mannoside (tuberculosis)  (cytosol)

11829. MNXR153662_c
   PIM2 + GDP-alpha-D-mannose <-> GDP + Phosphatidylinositol mannoside tri-mannose (tuberculosis)  (cytosol)

11830. MNXR153664_c
   GDP + Phosphatidylinositol mannoside tetra-mannose (tuberculosis) <-> GDP-alpha-D-mannose + Phosphatidylinositol mannoside tri-mannose (tuberculosis)  (cytosol)

11831. MNXR153666_c
   GDP + Phosphatidylinositol mannoside penta-mannose (tuberculosis) <-> GDP-alpha-D-mannose + Phosphatidylinositol mannoside tetra-mannose (tuberculosis)  (cytosol)

11832. MNXR153668_c
   GDP + (alpha-D-mannosyl)2-beta-D-mannosyl-diacetylchitobiosyldiphosphodolichol <-> GDP-alpha-D-mannose + Alpha D mannosyl beta D mannosyl diacylchitobiosyldiphosphodolichol  (cytosol)

11833. MNXR154858_c
   PP-Dol(-a1)GlcNAc(4-b1)GlcNAc + GDP-alpha-D-mannose <-> GDP + Beta D Mannosyldiacetylchitobiosyldiphosphodolichol  (cytosol)

11834. MNXR96236_c
   GDP + Beta D Mannosyldiacetylchitobiosyldiphosphodolichol <-> GDP-alpha-D-mannose + N,N'-Diacetylchitobiosyldiphosphodolichol  (cytosol)

11835. MNXR157550_c
   2 NADH + GDP D mannuronate <-> GDP-alpha-D-mannose + 2 NAD(+) + H2O  (cytosol)

11836. MNXR157551_c
   GDP-mannose-2-sulfate + adenosine 3',5'-bisphosphate <-> GDP-alpha-D-mannose + 3'-phosphoadenylyl sulfate  (cytosol)

11837. MNXR157552_c
   GDP-L-galactose <-> GDP-alpha-D-mannose  (cytosol)

11838. MNXR157920_c
   Cytoplasmic O antigen group O:8 partial repeat unit (1) on undecaprenyl diphosphate carrier + GDP <-> GDP-alpha-D-mannose + Undecaprenyl-diphosphate-galactose  (cytosol)

11839. MNXR157925_c
   Periplasmic O antigen group O:11 repeat unit on undecaprenyl diphosphate carrier + UDP + GDP + dTDP <-> N-acetyl-alpha-D-glucosaminyl-di-trans,octa-cis-undecaprenyl diphosphate + GDP-alpha-D-mannose + UDP-alpha-D-galactose + dTDP-beta-L-rhamnose  (cytosol)

11840. MNXR145821_c
   N-acetyl-alpha-D-glucosaminyl-di-trans,octa-cis-undecaprenyl diphosphate + dTDP-beta-L-rhamnose <-> H(+) + dTDP + rhamanosyl-N-acetylglucosamyl-undecaprenyl diphosphate  (cytosol)

11841. MNXR110450_c
   H(+) + dTDP + rhodomycin D <-> epsilon-rhodomycinone + dTDP-beta-L-daunosamine  (cytosol)

11842. MNXR110449_c
   H(+) + aklavinone + O2 + NADPH <-> NADP(+) + epsilon-rhodomycinone + H2O  (cytosol)

11843. MNXR110356_c
   3 H(+) + 5-Hydroxyconiferaldehyde + NADP(+) + CoA <-> 5-Hydroxyferuloyl-CoA + NADPH  (cytosol)

11844. MNXR110369_c
   diphosphate + 5-Hydroxyferuloyl-CoA + AMP <-> 4 H(+) + ATP + (E)-5-hydroxyferulate + CoA  (cytosol)

11845. MNXR149918_c
   H(+) + (E)-ferulate + O2 + NADPH <-> (E)-5-hydroxyferulate + NADP(+) + H2O  (cytosol)

11846. MNXR149919_c
   (E)-5-hydroxyferulate + an oxidized flavin + H2O <-> (E)-ferulate + a reduced flavin + O2  (cytosol)

11847. MNXR109800_c
   Products of ATP breakdown + (E)-feruloyl-CoA <-> ATP + (E)-ferulate + CoA  (cytosol)

11848. MNXR110968_c
   a feruloyl-polysaccharide + H2O <-> (E)-ferulate + Polysaccharide  (cytosol)

11849. MNXR114373_c
   2-methoxy-4-vinylphenol + CO2 <-> H(+) + (E)-ferulate  (cytosol)

11850. MNXR118508_c
   (E)-6'-hydroxyferulate + CO2 + succinate <-> 2-oxoglutarate + (E)-ferulate + O2  (cytosol)

11851. MNXR113668_c
   2'-dehydrokanamycin A + CO2 + succinate + NH4(+) <-> 2-oxoglutarate + kanamycin B + O2  (cytosol)

11852. MNXR113755_c
   CO2 + (3S)-3-hydroxy-L-enduracididine + succinate <-> L-enduracididine + 2-oxoglutarate + O2  (cytosol)

11853. MNXR113757_c
   CO2 + succinate + (5R)-carbapenem-3-carboxylate + H2O <-> 2-oxoglutarate + O2 + (3S,5S)-carbapenam-3-caboxylate  (cytosol)

11854. MNXR113787_c
   L-asparagine + 2-oxoglutarate + O2 <-> CO2 + succinate + (2S,3S)-3-hydroxyasparagine  (cytosol)

11855. MNXR113825_c
   CO2 + pyruvate + succinate + 2,4-dichlorophenol <-> (S)-(2,4-dichlorophenoxy)propanoate + 2-oxoglutarate + O2  (cytosol)

11856. MNXR113853_c
   CO2 + 7-(2-Hydroxy-3-amino-3-carboxypropyl)wyosine in tRNA(Phe) + succinate <-> 7-[(3S)-(3-Amino-3-carboxypropyl)]wyosine in tRNA(Phe) + 2-oxoglutarate + O2  (cytosol)

11857. MNXR113858_c
   2-methyl-4-chlorophenol + CO2 + pyruvate + succinate <-> (S)-2-(4-chloro-2-methylphenoxy)propanoate + 2-oxoglutarate + O2  (cytosol)

11858. MNXR113870_c
   2-methyl-4-chlorophenol + CO2 + pyruvate + succinate <-> 2-oxoglutarate + (R)-2-(4-chloro-2-methylphenoxy)propanoate + O2  (cytosol)

11859. MNXR113873_c
   CO2 + pyruvate + succinate + 2,4-dichlorophenol <-> (R)-(2,4-dichlorophenoxy)propanoate + 2-oxoglutarate + O2  (cytosol)

11860. MNXR113902_c
   Reduced acceptor + 2-oxoglutarate <-> (R)-2-hydroxyglutarate + Acceptor  (cytosol)

11861. MNXR114634_c
   H(+) + NADH + 2-oxoglutarate <-> (R)-2-hydroxyglutarate + NAD(+)  (cytosol)

11862. MNXR116529_c
   acetyl-CoA + (R)-2-hydroxyglutarate <-> acetate + (R)-2-hydroxyglutaryl-CoA  (cytosol)

11863. MNXR113328_c
   trans-isoeugenol + acetate + NADP(+) <-> (E)-coniferyl acetate + NADPH  (cytosol)

11864. MNXR113606_c
   acetate + eugenol + NADP(+) <-> (E)-coniferyl acetate + NADPH  (cytosol)

11865. MNXR113611_c
   acetyl-CoA + (E)-coniferol <-> (E)-coniferyl acetate + CoA  (cytosol)

11866. MNXR113646_c
   trans-coumaryl acetate + NADPH <-> acetate + NADP(+) + trans-anol  (cytosol)

11867. MNXR113800_c
   H(+) + O-ureido-L-serine + acetate <-> O-acetyl-L-serine + hydroxyurea  (cytosol)

11868. MNXR114154_c
   isoxazolin-5-one + O-acetyl-L-serine <-> H(+) + 3-(5-oxoisoxazolin-2-yl)-L-alanine + acetate  (cytosol)

11869. MNXR165065_c
   3-(5-oxoisoxazolin-2-yl)-L-alanine <-> (S)-2,3-diaminopropanoate  (cytosol)

11870. MNXR108736_c
   N(3)-oxalyl-L-2,3-diaminopropanoate + CoA <-> oxalyl-CoA + (S)-2,3-diaminopropanoate  (cytosol)

11871. MNXR187818_c
   oxalyl-CoA + (S)-2,3-diaminopropanoate <-> CoA  (cytosol)

11872. MNXR189251_c
   acetyl-CoA + oxalate <-> acetate + oxalyl-CoA  (cytosol)

11873. MNXR113927_c
   itaconyl-CoA + acetate <-> acetyl-CoA + itaconate  (cytosol)

11874. MNXR106819_c
   acetyl-CoA + L-leucine <-> H(+) + N-acetyl-L-leucine + CoA  (cytosol)

11875. MNXR129402_c
   N-Acetyl-4-methyl-2-oxopentanoate + NH4(+) + H2O2 <-> N-acetyl-L-leucine + O2 + H2O  (cytosol)

11876. MNXR133726_c
   L-leucine + acetate <-> N-acetyl-L-leucine + H2O  (cytosol)

11877. MNXR106845_c
   acetyl-CoA + L-histidine <-> H(+) + N(alpha)-acetyl-L-histidine + CoA  (cytosol)

11878. MNXR107183_c
   acetyl-CoA + N-acetylneuraminate <-> N-acetyl-7-O-acetylneuraminate + CoA  (cytosol)

11879. MNXR119523_c
   4-O-acetyl-N-acetylmannosamine + phosphoenolpyruvate + H2O <-> N-acetyl-7-O-acetylneuraminate + phosphate  (cytosol)

11880. MNXR119524_c
   CTP + N-acetyl-7-O-acetylneuraminate <-> diphosphate + CMP-N-acetyl-7-O-acetyl-beta-neuraminate  (cytosol)

11881. MNXR173250_c
   acetyl-CoA + N-acetyl-alpha-neuraminate <-> N-acetyl-7-O-acetylneuraminate + CoA  (cytosol)

11882. MNXR173251_c
   acetyl-CoA + N-acetyl-beta-neuraminate <-> N-acetyl-7-O-acetylneuraminate + CoA  (cytosol)

11883. MNXR107220_c
   acetyl-CoA + kanamycin B <-> H(+) + N(6')-acetylkanamycin B + CoA  (cytosol)

11884. MNXR107394_c
   acetyl-CoA + cyclohexanone <-> (1-hydroxycyclohexan-1-yl)acetyl-CoA  (cytosol)

11885. MNXR107481_c
   acetyl-CoA + aniline <-> CoA + N-phenylacetamide  (cytosol)

11886. MNXR175320_c
   acetyl-CoA + Aryl-Amines <-> CoA + N-phenylacetamide  (cytosol)

11887. MNXR107584_c
   acetyl-CoA + Enzyme N6-(dihydrolipoyl)lysine <-> CoA + [Dihydrolipoyllysine-residue acetyltransferase] S-acetyldihydrolipoyllysine  (cytosol)

11888. MNXR107617_c
   acetyl-CoA + a beta-D-galactoside <-> CoA + a 6-acetyl-beta-D-galactoside  (cytosol)

11889. MNXR107918_c
   acetyl-CoA + gentamicin C1a <-> H(+) + N(2')-acetylgentamicin C1a + CoA  (cytosol)

11890. MNXR108326_c
   acetyl-CoA + cysteamine <-> S-acetylcysteamine + CoA  (cytosol)

11891. MNXR108513_c
   acetyl-CoA + D-phenylalanine <-> CoA + N-acetyl-D-phenylalanine  (cytosol)

11892. MNXR108519_c
   acetyl-CoA + Primary diamine <-> CoA + N-Acetyldiamine  (cytosol)

11893. MNXR108724_c
   acetyl-CoA + [alpha-Tubulin]-L-lysine <-> [alpha-Tubulin]-N6-acetyl-L-lysine + CoA  (cytosol)

11894. MNXR109490_c
   acetyl-CoA + alpha-D-glucosamine 1-phosphate <-> H(+) + N-acetyl-alpha-D-glucosamine 1-phosphate + CoA  (cytosol)

11895. MNXR113339_c
   N-acetyl-alpha-D-glucosamine 1-phosphate + N-acetyl-D-glucosamine <-> N,N'-diacetylchitobiose + phosphate  (cytosol)

11896. MNXR114468_c
   N,N'-diacetylchitobiose + Protein N(pi)-phospho-L-histidine <-> Protein histidine + diacetylchitobiose-6'-phosphate  (cytosol)

11897. MNXR112093_c
   N-acetyl-beta-D-muramate 6-phosphate + Protein histidine <-> N-acetyl-D-muramate + Protein N(pi)-phospho-L-histidine  (cytosol)